Pathway: DNA replication - Escherichia coli O26:H11 11368 (EHEC)
KEGG pathway eoj03030
Organism: Escherichia coli O26:H11 11368 (EHEC) (Prokaryotes > Bacteria > Enterobacteria > Escherichia)
Projected from a reference pathway through KEGG orthologs, so not all of it need apply to this organism.
Class: Genetic Information Processing > Replication and repair

[Genes]
* holE (ECO26_2680): DNA polymerase III, theta subunit [K02345; EC 2.7.7.7]
* dnaQ (ECO26_0214): DNA polymerase III, epsilon subunit DnaQ [K02342; EC 2.7.7.7]
* dnaE (ECO26_0186): DNA polymerase III, alpha subunit DnaE [K02337; EC 2.7.7.7]
* dnaX (ECO26_0505): DNA polymerase III/DNA elongation factor III, tau and gamma subunits [K02343; EC 2.7.7.7]
* holB (ECO26_1432): DNA polymerase III, delta prime subunit [K02341; EC 2.7.7.7]
* holA (ECO26_0714): DNA polymerase III, delta subunit HolA [K02340; EC 2.7.7.7]
* holD (ECO26_5577): DNA polymerase III, psi subunit [K02344; EC 2.7.7.7]
* holC (ECO26_5429): DNA polymerase III, chi subunit [K02339; EC 2.7.7.7]
* dnaN (ECO26_4881): DNA polymerase III, beta subunit [K02338; EC 2.7.7.7]
* ECO26_3369: replication protein [K02314; EC 5.6.2.3]
* dnaB (ECO26_5168): replicative DNA helicase DnaB [K02314; EC 5.6.2.3]
* dnaG (ECO26_4168): DNA primase DnaG [K02316; EC 2.7.7.101]
* ECO26_0837: hypothetical protein [K03111]
* ssb (ECO26_5176): single-stranded DNA-binding protein [K03111]
* ECO26_p2-25: putative Ssb protein [K03111]
* rnhA (ECO26_0213): ribonuclease HI [K03469; EC 3.1.26.4]
* rnhB (ECO26_0185): ribonuclease HII [K03470; EC 3.1.26.4]
* polA (ECO26_4726): DNA polymerase I [K02335; EC 2.7.7.7]
* ligA (ECO26_3464): DNA ligase LigA, NAD(+)-dependent [K01972; EC 6.5.1.2]
* ligB (ECO26_4953): DNA ligase LigB, NAD(+)-dependent [K01972; EC 6.5.1.2]
